A KEGG organism pathway
Organism: Anas platyrhynchos (mallard) (Eukaryotes > Animals > Birds > Anseriformes) (part 1 of 13)
Derived from the reference map by orthology, which does not show that the pathway is active here.

## Reaction sequence 1
1. Acetyl-[acyl-carrier protein] + Malonyl-[acyl-carrier protein] <=> Acetoacetyl-[acp]. Acetyl-[acyl-carrier protein] + Malonyl-[acyl-carrier protein] <=> Acetoacetyl-[acp] + CO2 + Acyl-carrier protein (R04355, EC 2.3.1.179, 2.3.1.85). Catalysed by fatty acid synthase, animal type: FASN (101796973); 3-oxoacyl-[acyl-carrier-protein] synthase II: OXSM (101794273).
2. Acetoacetyl-[acp] <=> (3R)-3-Hydroxybutanoyl-[acyl-carrier protein]. (3R)-3-Hydroxybutanoyl-[acyl-carrier protein] + NADP+ <=> Acetoacetyl-[acp] + NADPH + H+ (R04533, EC 2.3.1.85, 1.1.1.-). Catalysed by fatty acid synthase, animal type: FASN; carbonyl reductase 4 / 3-oxoacyl-[acyl-carrier protein] reductase beta subunit: CBR4 (101804632).
3. (3R)-3-Hydroxybutanoyl-[acyl-carrier protein] <=> But-2-enoyl-[acyl-carrier protein]. (3R)-3-Hydroxybutanoyl-[acyl-carrier protein] <=> But-2-enoyl-[acyl-carrier protein] + H2O (R04428, EC 2.3.1.85, 4.2.1.-). Catalysed by fatty acid synthase, animal type: FASN; 3-hydroxyacyl-thioester dehydratase, animal type: HTD2 (101790049).
4. But-2-enoyl-[acyl-carrier protein] <=> Butyryl-[acp]. Butyryl-[acp] + NADP+ <=> But-2-enoyl-[acyl-carrier protein] + NADPH + H+ (R04430, EC 2.3.1.85, 1.3.1.-). Catalysed by fatty acid synthase, animal type: FASN; mitochondrial enoyl-[acyl-carrier protein] reductase / trans-2-enoyl-CoA reductase: MECR (101794596).
5. Butyryl-[acp] + Malonyl-[acyl-carrier protein] <=> 3-Oxohexanoyl-[acp]. Butyryl-[acp] + Malonyl-[acyl-carrier protein] <=> 3-Oxohexanoyl-[acp] + CO2 + Acyl-carrier protein (R04952, EC 2.3.1.179, 2.3.1.85). Catalysed by fatty acid synthase, animal type: FASN; 3-oxoacyl-[acyl-carrier-protein] synthase II: OXSM.
6. 3-Oxohexanoyl-[acp] <=> (3R)-3-Hydroxyhexanoyl-[acyl-carrier protein]. (3R)-3-Hydroxyhexanoyl-[acyl-carrier protein] + NADP+ <=> 3-Oxohexanoyl-[acp] + NADPH + H+ (R04953, EC 2.3.1.85, 1.1.1.-). Catalysed by fatty acid synthase, animal type: FASN; carbonyl reductase 4 / 3-oxoacyl-[acyl-carrier protein] reductase beta subunit: CBR4.
7. (3R)-3-Hydroxyhexanoyl-[acyl-carrier protein] <=> trans-Hex-2-enoyl-[acp]. (3R)-3-Hydroxyhexanoyl-[acyl-carrier protein] <=> trans-Hex-2-enoyl-[acp] + H2O (R04954, EC 2.3.1.85, 4.2.1.-). Catalysed by fatty acid synthase, animal type: FASN; 3-hydroxyacyl-thioester dehydratase, animal type: HTD2.
8. trans-Hex-2-enoyl-[acp] <=> Hexanoyl-[acp]. Hexanoyl-[acp] + NADP+ <=> trans-Hex-2-enoyl-[acp] + NADPH + H+ (R04956, EC 2.3.1.85, 1.3.1.-). Catalysed by fatty acid synthase, animal type: FASN; mitochondrial enoyl-[acyl-carrier protein] reductase / trans-2-enoyl-CoA reductase: MECR.
9. Hexanoyl-[acp] + Malonyl-[acyl-carrier protein] <=> 3-Oxooctanoyl-[acp]. Hexanoyl-[acp] + Malonyl-[acyl-carrier protein] <=> 3-Oxooctanoyl-[acp] + CO2 + Acyl-carrier protein (R04957, EC 2.3.1.179, 2.3.1.85). Catalysed by fatty acid synthase, animal type: FASN; 3-oxoacyl-[acyl-carrier-protein] synthase II: OXSM.
10. 3-Oxooctanoyl-[acp] <=> (3R)-3-Hydroxyoctanoyl-[acyl-carrier protein]. (3R)-3-Hydroxyoctanoyl-[acyl-carrier protein] + NADP+ <=> 3-Oxooctanoyl-[acp] + NADPH + H+ (R04536, EC 2.3.1.85, 1.1.1.-). Catalysed by fatty acid synthase, animal type: FASN; carbonyl reductase 4 / 3-oxoacyl-[acyl-carrier protein] reductase beta subunit: CBR4.
11. (3R)-3-Hydroxyoctanoyl-[acyl-carrier protein] <=> trans-Oct-2-enoyl-[acp]. (3R)-3-Hydroxyoctanoyl-[acyl-carrier protein] <=> trans-Oct-2-enoyl-[acp] + H2O (R04537, EC 2.3.1.85, 4.2.1.-). Catalysed by fatty acid synthase, animal type: FASN; 3-hydroxyacyl-thioester dehydratase, animal type: HTD2.
12. trans-Oct-2-enoyl-[acp] <=> Octanoyl-[acp]. Octanoyl-[acp] + NADP+ <=> trans-Oct-2-enoyl-[acp] + NADPH + H+ (R04959, EC 2.3.1.85, 1.3.1.-). Catalysed by fatty acid synthase, animal type: FASN; mitochondrial enoyl-[acyl-carrier protein] reductase / trans-2-enoyl-CoA reductase: MECR.
13. Octanoyl-[acp] + Malonyl-[acyl-carrier protein] <=> 3-Oxodecanoyl-[acp]. Octanoyl-[acp] + Malonyl-[acyl-carrier protein] <=> 3-Oxodecanoyl-[acp] + CO2 + Acyl-carrier protein (R04960, EC 2.3.1.179, 2.3.1.85). Catalysed by fatty acid synthase, animal type: FASN; 3-oxoacyl-[acyl-carrier-protein] synthase II: OXSM.
14. 3-Oxodecanoyl-[acp] <=> (3R)-3-Hydroxydecanoyl-[acyl-carrier protein]. (3R)-3-Hydroxydecanoyl-[acyl-carrier protein] + NADP+ <=> 3-Oxodecanoyl-[acp] + NADPH (R04534, EC 2.3.1.85, 1.1.1.-). Catalysed by fatty acid synthase, animal type: FASN; carbonyl reductase 4 / 3-oxoacyl-[acyl-carrier protein] reductase beta subunit: CBR4.
15. (3R)-3-Hydroxydecanoyl-[acyl-carrier protein] <=> trans-Dec-2-enoyl-[acp]. (3R)-3-Hydroxydecanoyl-[acyl-carrier protein] <=> trans-Dec-2-enoyl-[acp] + H2O (R04535, EC 2.3.1.85, 4.2.1.-). Catalysed by fatty acid synthase, animal type: FASN; 3-hydroxyacyl-thioester dehydratase, animal type: HTD2.
16. trans-Dec-2-enoyl-[acp] <=> Decanoyl-[acp]. Decanoyl-[acp] + NADP+ <=> trans-Dec-2-enoyl-[acp] + NADPH + H+ (R04962, EC 2.3.1.85, 1.3.1.-). Catalysed by fatty acid synthase, animal type: FASN; mitochondrial enoyl-[acyl-carrier protein] reductase / trans-2-enoyl-CoA reductase: MECR.
17. Decanoyl-[acp] + Malonyl-[acyl-carrier protein] <=> 3-Oxododecanoyl-[acp]. Decanoyl-[acp] + Malonyl-[acyl-carrier protein] <=> 3-Oxododecanoyl-[acp] + CO2 + Acyl-carrier protein (R04963, EC 2.3.1.179, 2.3.1.85). Catalysed by fatty acid synthase, animal type: FASN; 3-oxoacyl-[acyl-carrier-protein] synthase II: OXSM.
18. 3-Oxododecanoyl-[acp] <=> (3R)-3-Hydroxydodecanoyl-[acyl-carrier protein]. (3R)-3-Hydroxydodecanoyl-[acyl-carrier protein] + NADP+ <=> 3-Oxododecanoyl-[acp] + NADPH + H+ (R04964, EC 2.3.1.85, 1.1.1.-). Catalysed by fatty acid synthase, animal type: FASN; carbonyl reductase 4 / 3-oxoacyl-[acyl-carrier protein] reductase beta subunit: CBR4.
19. (3R)-3-Hydroxydodecanoyl-[acyl-carrier protein] <=> trans-Dodec-2-enoyl-[acp]. (3R)-3-Hydroxydodecanoyl-[acyl-carrier protein] <=> trans-Dodec-2-enoyl-[acp] + H2O (R04965, EC 2.3.1.85, 4.2.1.-). Catalysed by fatty acid synthase, animal type: FASN; 3-hydroxyacyl-thioester dehydratase, animal type: HTD2.
20. trans-Dodec-2-enoyl-[acp] <=> Dodecanoyl-[acyl-carrier protein]. Dodecanoyl-[acyl-carrier protein] + NADP+ <=> trans-Dodec-2-enoyl-[acp] + NADPH + H+ (R04725, EC 2.3.1.85, 1.3.1.-). Catalysed by fatty acid synthase, animal type: FASN; mitochondrial enoyl-[acyl-carrier protein] reductase / trans-2-enoyl-CoA reductase: MECR.
21. Dodecanoyl-[acyl-carrier protein] + Malonyl-[acyl-carrier protein] <=> 3-Oxotetradecanoyl-[acp]. Dodecanoyl-[acyl-carrier protein] + Malonyl-[acyl-carrier protein] <=> 3-Oxotetradecanoyl-[acp] + CO2 + Acyl-carrier protein (R04726, EC 2.3.1.179, 2.3.1.85). Catalysed by fatty acid synthase, animal type: FASN; 3-oxoacyl-[acyl-carrier-protein] synthase II: OXSM.
22. 3-Oxotetradecanoyl-[acp] <=> (3R)-3-Hydroxytetradecanoyl-[acyl-carrier protein]. (3R)-3-Hydroxytetradecanoyl-[acyl-carrier protein] + NADP+ <=> 3-Oxotetradecanoyl-[acp] + NADPH + H+ (R04566, EC 2.3.1.85, 1.1.1.-). Catalysed by fatty acid synthase, animal type: FASN; carbonyl reductase 4 / 3-oxoacyl-[acyl-carrier protein] reductase beta subunit: CBR4.
23. (3R)-3-Hydroxytetradecanoyl-[acyl-carrier protein] <=> trans-Tetradec-2-enoyl-[acp]. (3R)-3-Hydroxytetradecanoyl-[acyl-carrier protein] <=> trans-Tetradec-2-enoyl-[acp] + H2O (R04568, EC 2.3.1.85, 4.2.1.-). Catalysed by fatty acid synthase, animal type: FASN; 3-hydroxyacyl-thioester dehydratase, animal type: HTD2.
24. trans-Tetradec-2-enoyl-[acp] <=> Tetradecanoyl-[acp]. Tetradecanoyl-[acp] + NADP+ <=> trans-Tetradec-2-enoyl-[acp] + NADPH + H+ (R04967, EC 2.3.1.85, 1.3.1.-). Catalysed by fatty acid synthase, animal type: FASN; mitochondrial enoyl-[acyl-carrier protein] reductase / trans-2-enoyl-CoA reductase: MECR.
25. Tetradecanoyl-[acp] + Malonyl-[acyl-carrier protein] <=> 3-Oxohexadecanoyl-[acp]. Tetradecanoyl-[acp] + Malonyl-[acyl-carrier protein] <=> 3-Oxohexadecanoyl-[acp] + CO2 + Acyl-carrier protein (R04968, EC 2.3.1.179, 2.3.1.85). Catalysed by fatty acid synthase, animal type: FASN; 3-oxoacyl-[acyl-carrier-protein] synthase II: OXSM.
26. 3-Oxohexadecanoyl-[acp] <=> (3R)-3-Hydroxypalmitoyl-[acyl-carrier protein]. (3R)-3-Hydroxypalmitoyl-[acyl-carrier protein] + NADP+ <=> 3-Oxohexadecanoyl-[acp] + NADPH + H+ (R04543, EC 2.3.1.85, 1.1.1.-). Catalysed by fatty acid synthase, animal type: FASN; carbonyl reductase 4 / 3-oxoacyl-[acyl-carrier protein] reductase beta subunit: CBR4.
27. (3R)-3-Hydroxypalmitoyl-[acyl-carrier protein] <=> trans-Hexadec-2-enoyl-[acp]. (3R)-3-Hydroxypalmitoyl-[acyl-carrier protein] <=> trans-Hexadec-2-enoyl-[acp] + H2O (R04544, EC 2.3.1.85, 4.2.1.-). Catalysed by fatty acid synthase, animal type: FASN; 3-hydroxyacyl-thioester dehydratase, animal type: HTD2.
28. trans-Hexadec-2-enoyl-[acp] <=> Hexadecanoyl-[acp]. Hexadecanoyl-[acp] + NADP+ <=> trans-Hexadec-2-enoyl-[acp] + NADPH + H+ (R04970, EC 2.3.1.85, 1.3.1.-). Catalysed by fatty acid synthase, animal type: FASN; mitochondrial enoyl-[acyl-carrier protein] reductase / trans-2-enoyl-CoA reductase: MECR.

## Reaction sequence 2
1. Palmitoyl-CoA <=> trans-Hexadec-2-enoyl-CoA. Palmitoyl-CoA + FAD <=> trans-Hexadec-2-enoyl-CoA + FADH2 (R01279, EC 1.3.3.6, 1.3.8.7, 1.3.8.8). Catalysed by acyl-CoA oxidase: ACOX1 (101800606), ACOX3 (101800622); acyl-CoA dehydrogenase: ACADM (119714639); long-chain-acyl-CoA dehydrogenase: ACADL (101801335).
2. trans-Hexadec-2-enoyl-CoA <=> (S)-3-Hydroxyhexadecanoyl-CoA. (S)-3-Hydroxyhexadecanoyl-CoA <=> trans-Hexadec-2-enoyl-CoA + H2O (R04738, EC 4.2.1.17). Catalysed by enoyl-CoA hydratase: ECHS1 (101801447); enoyl-CoA hydratase / 3-hydroxyacyl-CoA dehydrogenase / 3,2-trans-enoyl-CoA isomerase: EHHADH (101795970); enoyl-CoA hydratase / long-chain 3-hydroxyacyl-CoA dehydrogenase: HADHA (101799809).
3. (S)-3-Hydroxyhexadecanoyl-CoA <=> 3-Oxopalmitoyl-CoA. (S)-3-Hydroxyhexadecanoyl-CoA + NAD+ <=> 3-Oxopalmitoyl-CoA + NADH + H+ (R04737, EC 1.1.1.211, 1.1.1.35). Catalysed by 3-hydroxyacyl-CoA dehydrogenase: HADH (101795779); enoyl-CoA hydratase / 3-hydroxyacyl-CoA dehydrogenase / 3,2-trans-enoyl-CoA isomerase: EHHADH; enoyl-CoA hydratase / long-chain 3-hydroxyacyl-CoA dehydrogenase: HADHA.
4. 3-Oxopalmitoyl-CoA <=> Tetradecanoyl-CoA + Acetyl-CoA. Tetradecanoyl-CoA + Acetyl-CoA <=> CoA + 3-Oxopalmitoyl-CoA (R03991, EC 2.3.1.16). Catalysed by acetyl-CoA acyltransferase 2: ACAA2 (101791052); acetyl-CoA acyltransferase: HADHB (101799509); acetyl-CoA acyltransferase 1: ACAA1 (101797981).
5. Tetradecanoyl-CoA <=> trans-Tetradec-2-enoyl-CoA. Tetradecanoyl-CoA + FAD <=> trans-Tetradec-2-enoyl-CoA + FADH2 (R03990, EC 1.3.3.6, 1.3.8.7, 1.3.8.8). Catalysed by acyl-CoA oxidase: ACOX1, ACOX3; acyl-CoA dehydrogenase: ACADM; long-chain-acyl-CoA dehydrogenase: ACADL.
6. trans-Tetradec-2-enoyl-CoA <=> (S)-3-Hydroxytetradecanoyl-CoA. (S)-3-Hydroxytetradecanoyl-CoA <=> trans-Tetradec-2-enoyl-CoA + H2O (R04740, EC 4.2.1.17). Catalysed by enoyl-CoA hydratase: ECHS1; enoyl-CoA hydratase / 3-hydroxyacyl-CoA dehydrogenase / 3,2-trans-enoyl-CoA isomerase: EHHADH; enoyl-CoA hydratase / long-chain 3-hydroxyacyl-CoA dehydrogenase: HADHA.
7. (S)-3-Hydroxytetradecanoyl-CoA <=> 3-Oxotetradecanoyl-CoA. (S)-3-Hydroxytetradecanoyl-CoA + NAD+ <=> 3-Oxotetradecanoyl-CoA + NADH (R04739, EC 1.1.1.211, 1.1.1.35). Catalysed by 3-hydroxyacyl-CoA dehydrogenase: HADH; enoyl-CoA hydratase / 3-hydroxyacyl-CoA dehydrogenase / 3,2-trans-enoyl-CoA isomerase: EHHADH; enoyl-CoA hydratase / long-chain 3-hydroxyacyl-CoA dehydrogenase: HADHA.
8. 3-Oxotetradecanoyl-CoA <=> Lauroyl-CoA + Acetyl-CoA. Lauroyl-CoA + Acetyl-CoA <=> CoA + 3-Oxotetradecanoyl-CoA (R03858, EC 2.3.1.16). Catalysed by acetyl-CoA acyltransferase 2: ACAA2; acetyl-CoA acyltransferase: HADHB; acetyl-CoA acyltransferase 1: ACAA1.
9. Lauroyl-CoA <=> 2-trans-Dodecenoyl-CoA. Lauroyl-CoA + FAD <=> 2-trans-Dodecenoyl-CoA + FADH2 (R03857, EC 1.3.3.6, 1.3.8.7, 1.3.8.8). Catalysed by acyl-CoA oxidase: ACOX1, ACOX3; acyl-CoA dehydrogenase: ACADM; long-chain-acyl-CoA dehydrogenase: ACADL.
10. 2-trans-Dodecenoyl-CoA <=> (S)-3-Hydroxydodecanoyl-CoA. (S)-3-Hydroxydodecanoyl-CoA <=> 2-trans-Dodecenoyl-CoA + H2O (R04170, EC 4.2.1.17). Catalysed by enoyl-CoA hydratase: ECHS1; enoyl-CoA hydratase / 3-hydroxyacyl-CoA dehydrogenase / 3,2-trans-enoyl-CoA isomerase: EHHADH; enoyl-CoA hydratase / long-chain 3-hydroxyacyl-CoA dehydrogenase: HADHA.
11. (S)-3-Hydroxydodecanoyl-CoA <=> 3-Oxododecanoyl-CoA. (S)-3-Hydroxydodecanoyl-CoA + NAD+ <=> 3-Oxododecanoyl-CoA + NADH + H+ (R04741, EC 1.1.1.211, 1.1.1.35). Catalysed by 3-hydroxyacyl-CoA dehydrogenase: HADH; enoyl-CoA hydratase / 3-hydroxyacyl-CoA dehydrogenase / 3,2-trans-enoyl-CoA isomerase: EHHADH; enoyl-CoA hydratase / long-chain 3-hydroxyacyl-CoA dehydrogenase: HADHA.
12. 3-Oxododecanoyl-CoA <=> Decanoyl-CoA + Acetyl-CoA. Decanoyl-CoA + Acetyl-CoA <=> CoA + 3-Oxododecanoyl-CoA (R04742, EC 2.3.1.16). Catalysed by acetyl-CoA acyltransferase 2: ACAA2; acetyl-CoA acyltransferase: HADHB; acetyl-CoA acyltransferase 1: ACAA1.
13. Decanoyl-CoA <=> trans-Dec-2-enoyl-CoA. Decanoyl-CoA + FAD <=> trans-Dec-2-enoyl-CoA + FADH2 (R04754, EC 1.3.3.6, 1.3.8.7, 1.3.8.8). Catalysed by acyl-CoA oxidase: ACOX1, ACOX3; acyl-CoA dehydrogenase: ACADM; long-chain-acyl-CoA dehydrogenase: ACADL.
14. trans-Dec-2-enoyl-CoA <=> (S)-Hydroxydecanoyl-CoA. (S)-Hydroxydecanoyl-CoA <=> trans-Dec-2-enoyl-CoA + H2O (R04744, EC 4.2.1.17). Catalysed by enoyl-CoA hydratase: ECHS1; enoyl-CoA hydratase / 3-hydroxyacyl-CoA dehydrogenase / 3,2-trans-enoyl-CoA isomerase: EHHADH; enoyl-CoA hydratase / long-chain 3-hydroxyacyl-CoA dehydrogenase: HADHA.
15. (S)-Hydroxydecanoyl-CoA <=> 3-Oxodecanoyl-CoA. (S)-Hydroxydecanoyl-CoA + NAD+ <=> 3-Oxodecanoyl-CoA + NADH + H+ (R04743, EC 1.1.1.211, 1.1.1.35). Catalysed by 3-hydroxyacyl-CoA dehydrogenase: HADH; enoyl-CoA hydratase / 3-hydroxyacyl-CoA dehydrogenase / 3,2-trans-enoyl-CoA isomerase: EHHADH; enoyl-CoA hydratase / long-chain 3-hydroxyacyl-CoA dehydrogenase: HADHA.
16. 3-Oxodecanoyl-CoA <=> Octanoyl-CoA + Acetyl-CoA. Octanoyl-CoA + Acetyl-CoA <=> CoA + 3-Oxodecanoyl-CoA (R03778, EC 2.3.1.16). Catalysed by acetyl-CoA acyltransferase 2: ACAA2; acetyl-CoA acyltransferase: HADHB; acetyl-CoA acyltransferase 1: ACAA1.
17. Octanoyl-CoA <=> trans-Oct-2-enoyl-CoA. Octanoyl-CoA + FAD <=> trans-Oct-2-enoyl-CoA + FADH2 (R03777, EC 1.3.3.6, 1.3.8.7, 1.3.8.8). Catalysed by acyl-CoA oxidase: ACOX1, ACOX3; acyl-CoA dehydrogenase: ACADM; long-chain-acyl-CoA dehydrogenase: ACADL.
18. trans-Oct-2-enoyl-CoA <=> (S)-3-Hydroxyoctanoyl-CoA. (S)-3-Hydroxyoctanoyl-CoA <=> trans-Oct-2-enoyl-CoA + H2O (R04746, EC 4.2.1.17). Catalysed by enoyl-CoA hydratase: ECHS1; enoyl-CoA hydratase / 3-hydroxyacyl-CoA dehydrogenase / 3,2-trans-enoyl-CoA isomerase: EHHADH; enoyl-CoA hydratase / long-chain 3-hydroxyacyl-CoA dehydrogenase: HADHA.
19. (S)-3-Hydroxyoctanoyl-CoA <=> 3-Oxooctanoyl-CoA. (S)-3-Hydroxyoctanoyl-CoA + NAD+ <=> 3-Oxooctanoyl-CoA + NADH + H+ (R04745, EC 1.1.1.211, 1.1.1.35). Catalysed by 3-hydroxyacyl-CoA dehydrogenase: HADH; enoyl-CoA hydratase / 3-hydroxyacyl-CoA dehydrogenase / 3,2-trans-enoyl-CoA isomerase: EHHADH; enoyl-CoA hydratase / long-chain 3-hydroxyacyl-CoA dehydrogenase: HADHA.
20. 3-Oxooctanoyl-CoA <=> Hexanoyl-CoA + Acetyl-CoA. Hexanoyl-CoA + Acetyl-CoA <=> CoA + 3-Oxooctanoyl-CoA (R04747, EC 2.3.1.16). Catalysed by acetyl-CoA acyltransferase 2: ACAA2; acetyl-CoA acyltransferase: HADHB; acetyl-CoA acyltransferase 1: ACAA1.
21. Hexanoyl-CoA <=> trans-Hex-2-enoyl-CoA. Hexanoyl-CoA + FAD <=> trans-Hex-2-enoyl-CoA + FADH2 (R04751, EC 1.3.3.6, 1.3.8.1, 1.3.8.5, 1.3.8.7, 1.3.8.8). Catalysed by acyl-CoA oxidase: ACOX1, ACOX3; butyryl-CoA dehydrogenase: ACADS (101801937); acyl-CoA dehydrogenase: ACADM; long-chain-acyl-CoA dehydrogenase: ACADL; short-chain 2-methylacyl-CoA dehydrogenase: ACADSB (101793844).
22. trans-Hex-2-enoyl-CoA <=> (S)-Hydroxyhexanoyl-CoA. (S)-Hydroxyhexanoyl-CoA <=> trans-Hex-2-enoyl-CoA + H2O (R04749, EC 4.2.1.17). Catalysed by enoyl-CoA hydratase: ECHS1; enoyl-CoA hydratase / 3-hydroxyacyl-CoA dehydrogenase / 3,2-trans-enoyl-CoA isomerase: EHHADH; enoyl-CoA hydratase / long-chain 3-hydroxyacyl-CoA dehydrogenase: HADHA.
23. (S)-Hydroxyhexanoyl-CoA <=> 3-Oxohexanoyl-CoA. (S)-Hydroxyhexanoyl-CoA + NAD+ <=> 3-Oxohexanoyl-CoA + NADH + H+ (R04748, EC 1.1.1.211, 1.1.1.35). Catalysed by 3-hydroxyacyl-CoA dehydrogenase: HADH; enoyl-CoA hydratase / 3-hydroxyacyl-CoA dehydrogenase / 3,2-trans-enoyl-CoA isomerase: EHHADH; enoyl-CoA hydratase / long-chain 3-hydroxyacyl-CoA dehydrogenase: HADHA.
24. 3-Oxohexanoyl-CoA <=> Butanoyl-CoA + Acetyl-CoA. Acetyl-CoA + Butanoyl-CoA <=> CoA + 3-Oxohexanoyl-CoA (R01177, EC 2.3.1.16, 2.3.1.9). Catalysed by acetyl-CoA C-acetyltransferase: ACAT1 (101789922), ACAT2 (101793009); acetyl-CoA acyltransferase 2: ACAA2; acetyl-CoA acyltransferase: HADHB; acetyl-CoA acyltransferase 1: ACAA1.
25. Butanoyl-CoA <=> Crotonoyl-CoA. Butanoyl-CoA + FAD <=> FADH2 + Crotonoyl-CoA (R01175, EC 1.3.3.6, 1.3.8.1, 1.3.8.7). Catalysed by acyl-CoA oxidase: ACOX1, ACOX3; butyryl-CoA dehydrogenase: ACADS; acyl-CoA dehydrogenase: ACADM; short-chain 2-methylacyl-CoA dehydrogenase: ACADSB.
26. Crotonoyl-CoA <=> (S)-3-Hydroxybutanoyl-CoA. (S)-3-Hydroxybutanoyl-CoA <=> Crotonoyl-CoA + H2O (R03026, EC 4.2.1.17). Catalysed by enoyl-CoA hydratase: ECHS1; enoyl-CoA hydratase / 3-hydroxyacyl-CoA dehydrogenase / 3,2-trans-enoyl-CoA isomerase: EHHADH; enoyl-CoA hydratase / long-chain 3-hydroxyacyl-CoA dehydrogenase: HADHA.
27. (S)-3-Hydroxybutanoyl-CoA <=> Acetoacetyl-CoA. (S)-3-Hydroxybutanoyl-CoA + NAD+ <=> Acetoacetyl-CoA + NADH + H+ (R01975, EC 1.1.1.35). Catalysed by 3-hydroxyacyl-CoA dehydrogenase: HADH; enoyl-CoA hydratase / 3-hydroxyacyl-CoA dehydrogenase / 3,2-trans-enoyl-CoA isomerase: EHHADH.
28. Acetoacetyl-CoA <=> Acetyl-CoA. 2 Acetyl-CoA <=> CoA + Acetoacetyl-CoA (R00238, EC 2.3.1.16, 2.3.1.9). Catalysed by acetyl-CoA C-acetyltransferase: ACAT1, ACAT2; acetyl-CoA acyltransferase 2: ACAA2; acetyl-CoA acyltransferase: HADHB; acetyl-CoA acyltransferase 1: ACAA1.

## Reaction sequence 3
1. Acyl-CoA + Acetyl-CoA => 3-Oxoacyl-CoA. Acyl-CoA + Acetyl-CoA <=> CoA + 3-Oxoacyl-CoA (R00391, EC 2.3.1.16). Catalysed by acetyl-CoA acyltransferase 2: ACAA2; acetyl-CoA acyltransferase: HADHB.
2. 3-Oxoacyl-CoA => (3S)-3-Hydroxyacyl-CoA. (3S)-3-Hydroxyacyl-CoA + NAD+ <=> 3-Oxoacyl-CoA + NADH + H+ (R01778, EC 1.1.1.211, 1.1.1.35). Catalysed by 3-hydroxyacyl-CoA dehydrogenase: HADH; enoyl-CoA hydratase / long-chain 3-hydroxyacyl-CoA dehydrogenase: HADHA.
3. (3S)-3-Hydroxyacyl-CoA => trans-2,3-Dehydroacyl-CoA. (3S)-3-Hydroxyacyl-CoA <=> trans-2,3-Dehydroacyl-CoA + H2O (R02685, EC 4.2.1.17). Catalysed by enoyl-CoA hydratase: ECHS1; enoyl-CoA hydratase / long-chain 3-hydroxyacyl-CoA dehydrogenase: HADHA.
4. trans-2,3-Dehydroacyl-CoA => Acyl-CoA. Acyl-CoA + NADP+ <=> trans-2,3-Dehydroacyl-CoA + NADPH + H+ (R07162, EC 1.3.1.38). Catalysed by mitochondrial enoyl-[acyl-carrier protein] reductase / trans-2-enoyl-CoA reductase: MECR.
5. From the substrate of step 1: Butanoyl-CoA + Acetyl-CoA <=> 3-Oxohexanoyl-CoA. Reaction R01177 (ACAT1, ACAT2, ACAA2, HADHB, ACAA1), as in step 24 of reaction sequence 2.
6. 3-Oxohexanoyl-CoA <=> (S)-Hydroxyhexanoyl-CoA. Reaction R04748 (HADH, EHHADH, HADHA), as in step 23 of reaction sequence 2.
7. (S)-Hydroxyhexanoyl-CoA <=> trans-Hex-2-enoyl-CoA. Reaction R04749 (ECHS1, EHHADH, HADHA), as in step 22 of reaction sequence 2.
8. trans-Hex-2-enoyl-CoA <=> Hexanoyl-CoA. trans-Hex-2-enoyl-CoA + NADPH + H+ <=> Hexanoyl-CoA + NADP+ (R06985, EC 1.3.1.38). Catalysed by mitochondrial enoyl-[acyl-carrier protein] reductase / trans-2-enoyl-CoA reductase: MECR.
9. Hexanoyl-CoA + Acetyl-CoA <=> 3-Oxooctanoyl-CoA. Reaction R04747 (ACAA2, HADHB, ACAA1), as in step 20 of reaction sequence 2.
10. 3-Oxooctanoyl-CoA <=> (S)-3-Hydroxyoctanoyl-CoA. Reaction R04745 (HADH, EHHADH, HADHA), as in step 19 of reaction sequence 2.
11. (S)-3-Hydroxyoctanoyl-CoA <=> trans-Oct-2-enoyl-CoA. Reaction R04746 (ECHS1, EHHADH, HADHA), as in step 18 of reaction sequence 2.
12. trans-Oct-2-enoyl-CoA <=> Octanoyl-CoA. Octanoyl-CoA + NADP+ <=> trans-Oct-2-enoyl-CoA + NADPH + H+ (R03776, EC 1.3.1.38). Catalysed by mitochondrial enoyl-[acyl-carrier protein] reductase / trans-2-enoyl-CoA reductase: MECR.
13. Octanoyl-CoA + Acetyl-CoA <=> 3-Oxodecanoyl-CoA. Reaction R03778 (ACAA2, HADHB, ACAA1), as in step 16 of reaction sequence 2.
14. 3-Oxodecanoyl-CoA <=> (S)-Hydroxydecanoyl-CoA. Reaction R04743 (HADH, EHHADH, HADHA), as in step 15 of reaction sequence 2.
15. (S)-Hydroxydecanoyl-CoA <=> trans-Dec-2-enoyl-CoA. Reaction R04744 (ECHS1, EHHADH, HADHA), as in step 14 of reaction sequence 2.
16. trans-Dec-2-enoyl-CoA <=> Decanoyl-CoA. Decanoyl-CoA + NADP+ <=> trans-Dec-2-enoyl-CoA + NADPH + H+ (R04753, EC 1.3.1.38). Catalysed by mitochondrial enoyl-[acyl-carrier protein] reductase / trans-2-enoyl-CoA reductase: MECR.
17. Decanoyl-CoA + Acetyl-CoA <=> 3-Oxododecanoyl-CoA. Reaction R04742 (ACAA2, HADHB, ACAA1), as in step 12 of reaction sequence 2.
18. 3-Oxododecanoyl-CoA <=> (S)-3-Hydroxydodecanoyl-CoA. Reaction R04741 (HADH, EHHADH, HADHA), as in step 11 of reaction sequence 2.
19. (S)-3-Hydroxydodecanoyl-CoA <=> 2-trans-Dodecenoyl-CoA. Reaction R04170 (ECHS1, EHHADH, HADHA), as in step 10 of reaction sequence 2.
20. 2-trans-Dodecenoyl-CoA <=> Lauroyl-CoA. Lauroyl-CoA + NADP+ <=> 2-trans-Dodecenoyl-CoA + NADPH + H+ (R03856, EC 1.3.1.38). Catalysed by mitochondrial enoyl-[acyl-carrier protein] reductase / trans-2-enoyl-CoA reductase: MECR.
21. Lauroyl-CoA + Acetyl-CoA <=> 3-Oxotetradecanoyl-CoA. Reaction R03858 (ACAA2, HADHB, ACAA1), as in step 8 of reaction sequence 2.
22. 3-Oxotetradecanoyl-CoA <=> (S)-3-Hydroxytetradecanoyl-CoA. Reaction R04739 (HADH, EHHADH, HADHA), as in step 7 of reaction sequence 2.
23. (S)-3-Hydroxytetradecanoyl-CoA <=> trans-Tetradec-2-enoyl-CoA. Reaction R04740 (ECHS1, EHHADH, HADHA), as in step 6 of reaction sequence 2.
24. trans-Tetradec-2-enoyl-CoA <=> Tetradecanoyl-CoA. Tetradecanoyl-CoA + NADP+ <=> trans-Tetradec-2-enoyl-CoA + NADPH + H+ (R03989, EC 1.3.1.38). Catalysed by mitochondrial enoyl-[acyl-carrier protein] reductase / trans-2-enoyl-CoA reductase: MECR.
25. Tetradecanoyl-CoA + Acetyl-CoA <=> 3-Oxopalmitoyl-CoA. Reaction R03991 (ACAA2, HADHB, ACAA1), as in step 4 of reaction sequence 2.
26. 3-Oxopalmitoyl-CoA <=> (S)-3-Hydroxyhexadecanoyl-CoA. Reaction R04737 (HADH, EHHADH, HADHA), as in step 3 of reaction sequence 2.
27. (S)-3-Hydroxyhexadecanoyl-CoA <=> trans-Hexadec-2-enoyl-CoA. Reaction R04738 (ECHS1, EHHADH, HADHA), as in step 2 of reaction sequence 2.
28. trans-Hexadec-2-enoyl-CoA <=> Palmitoyl-CoA. Palmitoyl-CoA + NADP+ <=> trans-Hexadec-2-enoyl-CoA + NADPH + H+ (R01278, EC 1.3.1.38). Catalysed by mitochondrial enoyl-[acyl-carrier protein] reductase / trans-2-enoyl-CoA reductase: MECR.

## Reaction sequence 4
1. beta-D-Glucose 6-phosphate <=> D-Glucono-1,5-lactone 6-phosphate. beta-D-Glucose 6-phosphate + NADP+ <=> D-Glucono-1,5-lactone 6-phosphate + NADPH + H+ (R02736, EC 1.1.1.363, 1.1.1.49). Catalysed by hexose-6-phosphate dehydrogenase: H6PD (101804195).
2. D-Glucono-1,5-lactone 6-phosphate <=> 6-Phospho-D-gluconate. D-Glucono-1,5-lactone 6-phosphate + H2O <=> 6-Phospho-D-gluconate (R02035, EC 3.1.1.31). Catalysed by 6-phosphogluconolactonase: PGLS (101803764); hexose-6-phosphate dehydrogenase: H6PD.
3. 6-Phospho-D-gluconate <=> D-Ribulose 5-phosphate. 6-Phospho-D-gluconate + NADP+ <=> D-Ribulose 5-phosphate + CO2 + NADPH + H+ (R01528, EC 1.1.1.44). Catalysed by 6-phosphogluconate dehydrogenase: PGD (101801278). Alternatively: 6-Phospho-D-gluconate + NAD+ <=> D-Ribulose 5-phosphate + CO2 + NADH + H+ (R10221, EC 1.1.1.343). Catalysed by 6-phosphogluconate dehydrogenase: PGD.
4. D-Ribulose 5-phosphate <=> D-Xylulose 5-phosphate (R01529, EC 5.1.3.1). Catalysed by ribulose-phosphate 3-epimerase: RPE (101801525).
5. From the product of step 3: D-Ribulose 5-phosphate <=> D-Ribose 5-phosphate. D-Ribose 5-phosphate <=> D-Ribulose 5-phosphate (R01056, EC 5.3.1.6). Catalysed by ribose 5-phosphate isomerase A: RPIA (101801273).
6. D-Ribose 5-phosphate + D-Xylulose 5-phosphate <=> Sedoheptulose 7-phosphate + D-Glyceraldehyde 3-phosphate. Sedoheptulose 7-phosphate + D-Glyceraldehyde 3-phosphate <=> D-Ribose 5-phosphate + D-Xylulose 5-phosphate (R01641, EC 2.2.1.1). Catalysed by transketolase: TKT (101803500).
7. Sedoheptulose 7-phosphate + D-Glyceraldehyde 3-phosphate <=> D-Erythrose 4-phosphate + D-Fructose 6-phosphate (R08575, EC 2.2.1.2). Catalysed by transaldolase: TALDO1 (101796720).
8. D-Erythrose 4-phosphate + D-Xylulose 5-phosphate <=> D-Fructose 6-phosphate + D-Glyceraldehyde 3-phosphate. D-Fructose 6-phosphate + D-Glyceraldehyde 3-phosphate <=> D-Erythrose 4-phosphate + D-Xylulose 5-phosphate (R01067, EC 2.2.1.1). Catalysed by transketolase: TKT.
9. D-Fructose 6-phosphate <=> alpha-D-Glucose 6-phosphate. alpha-D-Glucose 6-phosphate <=> D-Fructose 6-phosphate (R13199, EC 5.3.1.9). Catalysed by glucose-6-phosphate isomerase: GPI (101797601).
10. alpha-D-Glucose 6-phosphate <=> beta-D-Glucose 6-phosphate (R02739, EC 5.3.1.9). Catalysed by glucose-6-phosphate isomerase: GPI.

## Reaction sequence 5
1. alpha-D-Glucose <=> alpha-D-Glucose 6-phosphate. ATP + alpha-D-Glucose <=> ADP + alpha-D-Glucose 6-phosphate (R01786, EC 2.7.1.1, 2.7.1.2). Catalysed by hexokinase: 101794107, 101794283, HK3 (101805035), HK2 (119713467); glucokinase: GCK (119715227). Alternatively: alpha-D-Glucose + ADP <=> alpha-D-Glucose 6-phosphate + AMP (R09085, EC 2.7.1.147). Catalysed by ADP-dependent glucokinase: ADPGK (101797470).
2. alpha-D-Glucose 6-phosphate <=> D-Fructose 6-phosphate. Reaction R13199 (GPI), as in step 9 of reaction sequence 4.
3. D-Fructose 6-phosphate <=> D-Fructose 1,6-bisphosphate. ATP + D-Fructose 6-phosphate <=> ADP + D-Fructose 1,6-bisphosphate (R00756, EC 2.7.1.11). Catalysed by 6-phosphofructokinase 1: PFKL (101800081), PFKP (101804181).
4. D-Fructose 1,6-bisphosphate <=> Glycerone phosphate + D-Glyceraldehyde 3-phosphate (R01068, EC 4.1.2.13). Catalysed by fructose-bisphosphate aldolase, class I: ALDOB (101796090), ALDOC (101796782).
5. Glycerone phosphate <=> D-Glyceraldehyde 3-phosphate. D-Glyceraldehyde 3-phosphate <=> Glycerone phosphate (R01015, EC 5.3.1.1). Catalysed by triosephosphate isomerase (TIM): TPI1 (101790798).
6. D-Glyceraldehyde 3-phosphate <=> 3-Phospho-D-glyceroyl phosphate. D-Glyceraldehyde 3-phosphate + Orthophosphate + NAD+ <=> 3-Phospho-D-glyceroyl phosphate + NADH + H+ (R01061, EC 1.2.1.12). Catalysed by glyceraldehyde 3-phosphate dehydrogenase (phosphorylating): GAPDH (101803965); glyceraldehyde-3-phosphate dehydrogenase (phosphorylating), spermatogenic: 119714263.
7. 3-Phospho-D-glyceroyl phosphate <=> 3-Phospho-D-glycerate. ATP + 3-Phospho-D-glycerate <=> ADP + 3-Phospho-D-glyceroyl phosphate (R01512, EC 2.7.2.3). Catalysed by phosphoglycerate kinase: PGK1 (101794991).
8. 3-Phospho-D-glycerate <=> 2-Phospho-D-glycerate. 2-Phospho-D-glycerate <=> 3-Phospho-D-glycerate (R01518, EC 5.4.2.11). Catalysed by 2,3-bisphosphoglycerate-dependent phosphoglycerate mutase: PGAM1 (119717297); bisphosphoglycerate/phosphoglycerate mutase: BPGM (101803151).
9. 2-Phospho-D-glycerate <=> Phosphoenolpyruvate. 2-Phospho-D-glycerate <=> Phosphoenolpyruvate + H2O (R00658, EC 4.2.1.11). Catalysed by enolase 1/2/3: ENO2 (101790984), ENO1 (101793724); enolase 4: ENO4 (101803706).
10. Phosphoenolpyruvate <=> Pyruvate. ATP + Pyruvate <=> ADP + Phosphoenolpyruvate (R00200, EC 2.7.1.40). Catalysed by pyruvate kinase: PKM (101790726).

## Reaction sequence 6
1. 1-Phosphatidyl-D-myo-inositol <=> (GlcNAc)1 (Ino-P)1. UDP-N-acetyl-D-glucosamine + 1-Phosphatidyl-D-myo-inositol <=> UDP + G00143 (R05916, EC 2.4.1.198). Catalysed by phosphatidylinositol N-acetylglucosaminyltransferase subunit A: PIGA (101792304); phosphatidylinositol N-acetylglucosaminyltransferase subunit H: PIGH (101796945); phosphatidylinositol N-acetylglucosaminyltransferase subunit C: PIGC (101801681); phosphatidylinositol N-acetylglucosaminyltransferase subunit Q: PIGQ (101795682); phosphatidylinositol N-acetylglucosaminyltransferase subunit P: PIGP (101793329); dolichol phosphate-mannose biosynthesis regulatory protein: DPM2 (106016560); phosphatidylinositol N-acetylglucosaminyltransferase subunit Y: PIGY (101795072).
2. (GlcNAc)1 (Ino-P)1 <=> (GlcN)1 (Ino-P)1. G00143 + H2O <=> G00144 + Acetate (R05917, EC 3.5.1.89). Catalysed by N-acetylglucosaminylphosphatidylinositol deacetylase: PIGL (101805021).
3. (GlcN)1 (Ino-P)1 <=> (GlcN)1 (Ino(acyl)-P)1. G00144 + Palmitoyl-CoA <=> G00145 + CoA (R05918, EC 2.3.-.-). Catalysed by glucosaminylphosphatidylinositol acyltransferase: PIGW (101805446).
4. (GlcN)1 (Ino(acyl)-P)1 <=> (GlcN)1 (Ino(acyl)-P)1 (Man)1. Dolichyl phosphate D-mannose + G00145 <=> Dolichyl phosphate + G00146 (R05919, EC 2.4.1.-). Catalysed by GPI mannosyltransferase 1 subunit M: PIGM (101794258); GPI mannosyltransferase 1 subunit X: PIGX (101798769).

Name of this pathway: Metabolic pathways - Anas platyrhynchos (mallard)
KEGG pathway apla01100
Class: Pathway map
